One subsystem of AOryzifermentans (Anna-cell/mimeco), a genome-scale metabolic model of an organism or community that the file does not name: 7 reactions and 3 genes.

- D-glucose-6-phosphate ⇌ D-fructose-6-phosphate in the cytosol. D-glucose-6-phosphate aldose-ketose-isomerase (EC 5.3.1.9), no gene assigned. KEGG R00771; MetaNetX MNXR106678.
- D-mannose-6-phosphate ⇌ D-fructose-6-phosphate in the cytosol. D-mannose-6-phosphate aldose-ketose-isomerase (EC 5.3.1.8), encoded by WP_089179291.1 or WP_089179307.1. KEGG R00772; MetaNetX MNXR106679.
- beta-D-Glucose 6-phosphate ⇌ D-fructose-6-phosphate in the cytosol. beta-D-Glucose 6-phosphate ketol-isomerase (EC 5.3.1.9), no gene assigned.
- ATP + D-Mannose → H+ + ADP + D-mannose-6-phosphate in the cytosol. ATP:D-mannose 6-phosphotransferase (EC 2.7.1.7), encoded by WP_089179131.1. KEGG R01326; MetaNetX MNXR95795.
- D-mannose-6-phosphate ⇌ 6-O-phosphonato-beta-D-fructofuranose in the cytosol. D-mannose-6-phosphate aldose-ketose-isomerase (EC 5.3.1.8), encoded by WP_089179291.1 or WP_089179307.1.
- 6-O-phosphonato-alpha-D-glucopyranose ⇌ 6-O-phosphonato-beta-D-fructofuranose in the cytosol. alpha-D-Glucose 6-phosphate ketol-isomerase (EC 5.3.1.9), no gene assigned.
- D-glucose-6-phosphate ⇌ beta-D-Glucose 6-phosphate in the cytosol. alpha-D-Glucose 6-phosphate ketol-isomerase (EC 5.3.1.9), no gene assigned.

Subsystem: 1,5-anhydrofructose degradation